EC_HMR_wBiomass (SysBioChalmers/EnzymeConstrained_humanModels): Vitamin D metabolism
Organism: Homo sapiens
12 reactions.
The model file names no subsystems; reactions are grouped by the subsystem or pathway that their identifiers have in BiGG, VMH, KEGG or MetaCyc, so a group may be only a fragment of its pathway.

- 24R,25-dihyoxyvitamin D2 + H+ + NADPH + O2 → 1-alpha,24R,25-trihydroxyvitamin D2 + H2O + NADP+ in the mitochondria. HMR_8003, no gene assigned.
- 1-alpha,25-dihydroxyvitamin D2 + H+ + NADPH + O2 → 1-alpha,24R,25-trihydroxyvitamin D2 + H2O + NADP+ in the mitochondria. HMR_8005, no gene assigned.
- (24R)-24,25-dihydroxycalciol + H+ + NADPH + O2 → calcitetrol + H2O + NADP+ in the mitochondria. HMR_8006, no gene assigned.
- provitamin D3 → vitamin D3 in the cytosol. HMR 2114, no gene assigned.
- vitamin D3 → previtamin D3 in the cytosol. (reversible), no gene assigned.
- previtamin D3 → provitamin D3 in the cytosol. HMR_8011, no gene assigned.
- provitamin D3 → previtamin D3 in the cytosol. (reversible), no gene assigned.
- previtamin D3 → tachysterol 3 in the cytosol. HMR_8013, no gene assigned.
- tachysterol 3 → previtamin D3 in the cytosol. (reversible), no gene assigned.
- previtamin D3 → vitamin D3 in the cytosol. HMR_8014, no gene assigned.
- previtamin D3 → lumisterol 3 in the cytosol. (reversible), no gene assigned.
- lumisterol 3 → previtamin D3 in the cytosol. HMR_8012, no gene assigned.